2'-deoxy-alpha-D-ribose 1-phosphate degradation in an organism or community that the file does not name
Subsystem of bin_066 (David-Lee86/min-com-choc), a genome-scale metabolic model of an organism or community that the file does not name. It holds 3 reactions and 5 genes.

1. D-deoxyribose 1,5-phosphomutase
   2-deoxy-α-D-ribose 1-phosphate → 2-deoxy-D-ribose 5-phosphate  (cytosol)
   Genes: (bin_066_contig20_553144_553758_+) or (bin_066_contig20_553802_554071_+) or (bin_066_contig20_554061_554333_+)

2. 2-deoxy-D-ribose-5-phosphate acetaldehyde-lyase
   2-deoxy-D-ribose 5-phosphate → D-glyceraldehyde 3-phosphate + acetaldehyde  (cytosol)
   Genes: bin_066_contig20_552400_553122_+

3. acetaldehyde:NAD+ oxidoreductase (CoA-acetylating)
   acetaldehyde + CoA + NAD+ ⇌ acetyl-CoA + NADH + H+  (cytosol)
   Genes: bin_066_contig33_42622_45231_-

Genes: bin_066_contig33_42622_45231_-, bin_066_contig20_553144_553758_+, bin_066_contig20_553802_554071_+, bin_066_contig20_554061_554333_+, bin_066_contig20_552400_553122_+